Phenylalanine metabolism in Listeria monocytogenes serotype 1/2a str. 08-6997
Subsystem of 1196184.3 (emmamglass/PATHGENN), a genome-scale metabolic model of Listeria monocytogenes serotype 1/2a str. 08-6997. It holds 15 reactions and 20 genes.
The model file names no subsystems; reactions are grouped by the subsystem or pathway that their identifiers have in BiGG, VMH, KEGG or MetaCyc, so a group may be only a fragment of its pathway.
Gene identifiers with a prefix, such as pao:Pat9b_5808, appear to be sequence matches in KEGG and can belong to other species.

reaction | equation | compartment | EC | gene rule | PMID
rxn01037_c: N-Benzoylglycine amidohydrolase | Hippurate + H2O <-> Glycine + Benzoate | cytosol | 3.5.1.32 | pao:Pat9b_5808 or alf:CFBP5473_01415 | -
rxn33688_c: Caffeoyl-CoA O-methyltransferase | Caffeoyl-CoA + S-Adenosyl-L-methionine <-> Feruloyl-CoA + S-Adenosyl-homocysteine + H+ | cytosol | 2.1.1.104 | bce:BC4378 | -
rxn01610_c: Phenylpropanoate:NAD+ delta2-oxidoreductase | (E)-Cinnamate + NADH + H+ <-> Phenylpropanoate + NAD | cytosol | 1.3.1.31 | amo:Anamo_0184 or tep:TepRe1_1798 | -
rxn32711_c: Acetaldehyde Dehydrogenase (Acetylating) | NAD + CoA + Acetaldehyde <-> NADH + Acetyl-CoA + H+ | cytosol | 1.2.1.10 | lmn:LM5578_1252 or lmo:lmo1634 | -
rxn00598_c: Succinyl-CoA:acetyl-CoA C-acyltransferase | Acetyl-CoA + Succinyl-CoA <-> 3-Oxoadipyl-CoA + CoA | cytosol | 2.3.1.-, 2.3.1.16, 2.3.1.174 | - | -
rxn04750_c: (S)-3-hydroxyacyl-CoA:NAD+ oxidoreductase | (3S)-3-Hydroxyadipyl-CoA + NAD <-> 3-Oxoadipyl-CoA + NADH + H+ | cytosol | 1.1.1.157, 1.1.1.35 | - | -
rxn37816_c: 2,3-Dehydroadipyl-Coa Hydratase | (3S)-3-Hydroxyadipyl-CoA <-> 5-Carboxy-2-pentenoyl-CoA + H2O | cytosol | 4.2.1.17 | dex:HWD60_13890 | -
rxn00540_c: 4-Hydroxy-2-Oxopentanoate Pyruvate-Lyase (Acetaldehyde-Forming) | Pyruvate + Acetaldehyde <-> 4-Hydroxy-2-oxovalerate | cytosol | 4.1.3.39 | - | -
rxn32389_c: 2-phenylacetamide amidohydrolase | 2-Phenylacetamide + H2O + H+ <-> PACT + NH3 | cytosol | 3.5.1.4 | fbt:D770_25305 or lmn:LM5578_0928 or lagg:B0E33_10030 or lmn:LM5578_0257 | -
rxn30045_c: Phenylacetate-Coa Ligase | ATP + CoA + PACT -> Phenylacetyl-CoA + PPi + AMP + 2 H+ | cytosol | 6.2.1.30 | dalk:DSCA_28400 or dba:Dbac_1405 | -
rxn04999_c: phenylacetyl-CoA:quinone oxidoreductase | 2 Chinone + H2O + Phenylacetyl-CoA <-> Phenylglyoxylyl-CoA + 2 Quinol | cytosol | 1.17.5.1 | aza:AZKH_2905 | -
rxn05047_c: phenylglyoxylyl-CoA hydrolase | H2O + Phenylglyoxylyl-CoA -> Benzoylformate + CoA + H+ | cytosol | 3.1.2.25 | aza:AZKH_2905 | -
rxn38254_c: Phenylalanine Transaminase | L-Glutamate + Phenylpyruvate <-> 2-Oxoglutarate + L-Phenylalanine | cytosol | 2.6.1.1, 2.6.1.5, 2.6.1.57 | lmn:LM5578_2126 or lmn:LM5578_2098 or mdv:C5Q96_00430 or pfu:PF0522 | -
rxn01156_c: D-Phenylalanine:2-oxoglutarate aminotransferase | D-Phenylalanine + 2-Oxoglutarate <-> Phenylpyruvate + D-Glutamate | cytosol | 2.6.1.21 | lmn:LM5578_1766 | -
rxn14316_c: L-phenylalanine:oxygen oxidoreductase (decarboxylating) | O2 + L-Phenylalanine -> H2O + CO2 + 2-Phenylacetamide | cytosol | 1.11.1.21, 1.11.1.7, 1.13.12.9 | - | -